A KEGG organism pathway
Organism: Micromonospora tulbaghiae (Prokaryotes > Bacteria > Actinomycetota > Micromonospora) (part 1 of 2)
Derived from the reference map by orthology, which does not show that the pathway is active here.

[Reaction sequence 1]
(1) GTP => 2,5-Diamino-6-(5-phospho-D-ribosylamino)pyrimidin-4(3H)-one. GTP + 4 H2O <=> Formate + 2,5-Diamino-6-(5-phospho-D-ribosylamino)pyrimidin-4(3H)-one + 2 Orthophosphate (R00425, EC 3.5.4.25). Catalysed by GTP cyclohydrolase II: CSH63_07010; 3,4-dihydroxy 2-butanone 4-phosphate synthase / GTP cyclohydrolase II: CSH63_12960.
(2) 2,5-Diamino-6-(5-phospho-D-ribosylamino)pyrimidin-4(3H)-one => 5-Amino-6-(5'-phosphoribosylamino)uracil. 2,5-Diamino-6-(5-phospho-D-ribosylamino)pyrimidin-4(3H)-one + H2O <=> 5-Amino-6-(5'-phosphoribosylamino)uracil + Ammonia (R03459, EC 3.5.4.26). Catalysed by diaminohydroxyphosphoribosylaminopyrimidine deaminase / 5-amino-6-(5-phosphoribosylamino)uracil reductase: CSH63_03950, CSH63_04345, ribD (CSH63_12975).
(3) 5-Amino-6-(5'-phosphoribosylamino)uracil => 5-Amino-6-(5'-phospho-D-ribitylamino)uracil. 5-Amino-6-(5'-phospho-D-ribitylamino)uracil + NADP+ <=> 5-Amino-6-(5'-phosphoribosylamino)uracil + NADPH + H+ (R03458, EC 1.1.1.193). Catalysed by diaminohydroxyphosphoribosylaminopyrimidine deaminase / 5-amino-6-(5-phosphoribosylamino)uracil reductase: CSH63_03950, CSH63_04345, ribD.
(4) 5-Amino-6-(5'-phospho-D-ribitylamino)uracil => 5-Amino-6-(1-D-ribitylamino)uracil. 5-Amino-6-(5'-phospho-D-ribitylamino)uracil + H2O <=> 5-Amino-6-(1-D-ribitylamino)uracil + Orthophosphate (R07280, EC 3.1.3.104). Catalysed by FMN hydrolase / 5-amino-6-(5-phospho-D-ribitylamino)uracil phosphatase: CSH63_23870, CSH63_28280.
(5) New starting compound: D-Ribulose 5-phosphate => L-3,4-Dihydroxybutan-2-one 4-phosphate. D-Ribulose 5-phosphate <=> L-3,4-Dihydroxybutan-2-one 4-phosphate + Formate (R07281, EC 4.1.99.12). Catalysed by 3,4-dihydroxy 2-butanone 4-phosphate synthase / GTP cyclohydrolase II: CSH63_12960.
(6) 5-Amino-6-(1-D-ribitylamino)uracil + L-3,4-Dihydroxybutan-2-one 4-phosphate => 6,7-Dimethyl-8-(D-ribityl)lumazine. 5-Amino-6-(1-D-ribitylamino)uracil + L-3,4-Dihydroxybutan-2-one 4-phosphate <=> 6,7-Dimethyl-8-(D-ribityl)lumazine + 2 H2O + Orthophosphate (R04457, EC 2.5.1.78). Catalysed by 6,7-dimethyl-8-ribityllumazine synthase: CSH63_12955.
(7) 6,7-Dimethyl-8-(D-ribityl)lumazine => Riboflavin. 2 6,7-Dimethyl-8-(D-ribityl)lumazine <=> Riboflavin + 5-Amino-6-(1-D-ribitylamino)uracil (R00066, EC 2.5.1.9). Catalysed by riboflavin synthase: CSH63_12970.
(8) Riboflavin => FMN. ATP + Riboflavin <=> ADP + FMN (R00549, EC 2.7.1.26). Catalysed by riboflavin kinase / FMN adenylyltransferase: CSH63_16845.
(9) FMN => FAD. ATP + FMN <=> Diphosphate + FAD (R00161, EC 2.7.7.2). Catalysed by riboflavin kinase / FMN adenylyltransferase: CSH63_16845.

[Reaction sequence 2]
(1) L-Glutamyl-tRNA(Glu) => (S)-4-Amino-5-oxopentanoate. L-Glutamyl-tRNA(Glu) + NADPH + H+ <=> (S)-4-Amino-5-oxopentanoate + tRNA(Glu) + NADP+ (R04109, EC 1.2.1.70). Catalysed by glutamyl-tRNA reductase: CSH63_29125.
(2) (S)-4-Amino-5-oxopentanoate => 5-Aminolevulinate. 5-Aminolevulinate <=> (S)-4-Amino-5-oxopentanoate (R02272, EC 5.4.3.8). Catalysed by glutamate-1-semialdehyde 2,1-aminomutase: CSH63_05645, hemL (CSH63_23585).
(3) 5-Aminolevulinate => Porphobilinogen. 2 5-Aminolevulinate <=> Porphobilinogen + 2 H2O (R00036, EC 4.2.1.24). Catalysed by porphobilinogen synthase: CSH63_29140.
(4) Porphobilinogen => Hydroxymethylbilane. 4 Porphobilinogen + H2O <=> Hydroxymethylbilane + 4 Ammonia (R00084, EC 2.5.1.61). Catalysed by hydroxymethylbilane synthase: CSH63_29130.
(5) Hydroxymethylbilane => Uroporphyrinogen III. Hydroxymethylbilane <=> Uroporphyrinogen III + H2O (R03165, EC 4.2.1.75). Catalysed by uroporphyrinogen-III synthase: CSH63_30130; uroporphyrinogen III methyltransferase / synthase: CSH63_29135.
(6) Uroporphyrinogen III => Coproporphyrinogen III. Uroporphyrinogen III <=> Coproporphyrinogen III + 4 CO2 (R03197, EC 4.1.1.37). Catalysed by uroporphyrinogen decarboxylase: CSH63_16145.
(7) Coproporphyrinogen III => Coproporphyrin III. Coproporphyrinogen III + 3 Oxygen <=> Coproporphyrin III + 3 Hydrogen peroxide (R04178, EC 1.3.3.15). Catalysed by protoporphyrinogen/coproporphyrinogen III oxidase: hemG (CSH63_16140).
(8) Coproporphyrin III => Fe-coproporphyrin III. Fe-coproporphyrin III + 2 H+ <=> Coproporphyrin III + Fe2+ (R11329, EC 4.99.1.9). Catalysed by protoporphyrin/coproporphyrin ferrochelatase: CSH63_03440.
(9) Fe-coproporphyrin III => Heme. Fe-coproporphyrin III + 2 Hydrogen peroxide <=> Heme + 2 CO2 + 4 H2O (R11522, EC 1.3.98.5). Catalysed by hydrogen peroxide-dependent heme synthase: CSH63_16135.

[Reaction sequence 3]
(1) L-Glutamyl-tRNA(Glu) => (S)-4-Amino-5-oxopentanoate. Reaction R04109 (CSH63_29125), as in step 1 of reaction sequence 2.
(2) (S)-4-Amino-5-oxopentanoate => 5-Aminolevulinate. Reaction R02272 (CSH63_05645, hemL), as in step 2 of reaction sequence 2.
(3) 5-Aminolevulinate => Porphobilinogen. Reaction R00036 (CSH63_29140), as in step 3 of reaction sequence 2.
(4) Porphobilinogen => Hydroxymethylbilane. Reaction R00084 (CSH63_29130), as in step 4 of reaction sequence 2.
(5) Hydroxymethylbilane => Uroporphyrinogen III. Reaction R03165 (CSH63_30130, CSH63_29135), as in step 5 of reaction sequence 2.
(6) Uroporphyrinogen III => Precorrin 2. 2 S-Adenosyl-L-methionine + Uroporphyrinogen III <=> 2 S-Adenosyl-L-homocysteine + Precorrin 2 (R03194, EC 2.1.1.107). Catalysed by uroporphyrin-III C-methyltransferase / precorrin-2 dehydrogenase / sirohydrochlorin ferrochelatase: cobA (CSH63_33290); uroporphyrin-III C-methyltransferase: cobA (CSH63_04840); uroporphyrinogen III methyltransferase / synthase: CSH63_29135.
(7) Precorrin 2 => Sirohydrochlorin. Precorrin 2 + NAD+ <=> Sirohydrochlorin + NADH + H+ (R03947, EC 1.3.1.76). Catalysed by uroporphyrin-III C-methyltransferase / precorrin-2 dehydrogenase / sirohydrochlorin ferrochelatase: cobA.
(8) Sirohydrochlorin => Siroheme. Siroheme + 2 H+ <=> Fe2+ + Sirohydrochlorin (R02864, EC 4.99.1.4). Catalysed by uroporphyrin-III C-methyltransferase / precorrin-2 dehydrogenase / sirohydrochlorin ferrochelatase: cobA.

[Reaction sequence 4]
(1) Chorismate => 3-[(1-Carboxyvinyl)oxy]benzoate. Chorismate <=> 3-[(1-Carboxyvinyl)oxy]benzoate + H2O (R10666, EC 4.2.1.151). Catalysed by chorismate dehydratase: CSH63_23365.
(2) 3-[(1-Carboxyvinyl)oxy]benzoate => 6-Amino-6-deoxyfutalosine. S-Adenosyl-L-methionine + 3-[(1-Carboxyvinyl)oxy]benzoate + H2O <=> 6-Amino-6-deoxyfutalosine + L-Methionine + HCO3- (R10667, EC 2.5.1.120). Catalysed by aminodeoxyfutalosine synthase: CSH63_23465.
(3) 6-Amino-6-deoxyfutalosine => Futalosine. 6-Amino-6-deoxyfutalosine + H2O <=> Futalosine + Ammonia (R10695, EC 3.5.4.40). Catalysed by aminodeoxyfutalosine deaminase: CSH63_13540.
(4) Futalosine => Dehypoxanthine futalosine. Futalosine + H2O <=> Dehypoxanthine futalosine + Hypoxanthine (R08587, EC 3.2.2.26). Catalysed by futalosine hydrolase: CSH63_22710.
(5) Dehypoxanthine futalosine => Cyclic dehypoxanthine futalosine. Dehypoxanthine futalosine + S-Adenosyl-L-methionine <=> Cyclic dehypoxanthine futalosine + 5'-Deoxyadenosine + L-Methionine (R08588, EC 1.21.98.1). Catalysed by cyclic dehypoxanthinyl futalosine synthase: mqnC (CSH63_23310).
(6) Cyclic dehypoxanthine futalosine => 1,4-Dihydroxy-6-naphthoate. Cyclic dehypoxanthine futalosine <=> 1,4-Dihydroxy-6-naphthoate + Glycerone (R08589, EC 4.1.99.29). Catalysed by 5,8-dihydroxy-2-naphthoate synthase: CSH63_22730.

[Reaction sequence 5]
(1) UMP <=> UDP. ATP + UMP <=> ADP + UDP (R00158, EC 2.7.4.22). Catalysed by uridylate kinase: CSH63_17180.
(2) UDP <=> UTP. ATP + UDP <=> ADP + UTP (R00156, EC 2.7.4.6). Catalysed by nucleoside-diphosphate kinase: CSH63_04015, CSH63_33685.
(3) UTP => CTP. ATP + UTP + Ammonia <=> ADP + Orthophosphate + CTP (R00571, EC 6.3.4.2). Catalysed by CTP synthase: CSH63_12650. Alternatively: ATP + UTP + L-Glutamine + H2O <=> ADP + Orthophosphate + CTP + L-Glutamate (R00573, EC 6.3.4.2). Catalysed by CTP synthase: CSH63_12650.
(4) CTP <=> CDP. ATP + CDP <=> ADP + CTP (R00570, EC 2.7.4.6). Catalysed by nucleoside-diphosphate kinase: CSH63_04015, CSH63_33685.

[Reaction sequence 6]
(1) L-Aspartate => Iminoaspartate. L-Aspartate + Oxygen <=> Iminoaspartate + Hydrogen peroxide (R00481, EC 1.4.3.16). Catalysed by L-aspartate oxidase: CSH63_28055.
(2) Iminoaspartate => Quinolinate. Quinolinate + 2 H2O + Orthophosphate <=> Iminoaspartate + Glycerone phosphate (R04292, EC 2.5.1.72). Catalysed by quinolinate synthase: CSH63_01795.
(3) Quinolinate => Nicotinate D-ribonucleotide. Nicotinate D-ribonucleotide + Diphosphate + CO2 <=> Quinolinate + 5-Phospho-alpha-D-ribose 1-diphosphate (R03348, EC 2.4.2.19). Catalysed by nicotinate-nucleotide pyrophosphorylase (carboxylating): nadC (CSH63_28060).
(4) Nicotinate D-ribonucleotide => Deamino-NAD+. ATP + Nicotinate D-ribonucleotide <=> Diphosphate + Deamino-NAD+ (R03005, EC 2.7.7.18). Catalysed by nicotinate-nucleotide adenylyltransferase: CSH63_00130.
(5) Deamino-NAD+ => NAD+. ATP + Deamino-NAD+ + L-Glutamine + H2O <=> AMP + Diphosphate + NAD+ + L-Glutamate (R00257, EC 6.3.5.1). Catalysed by NAD+ synthase (glutamine-hydrolysing): CSH63_01510.

[Reaction sequence 7]
(1) L-Valine <=> 3-Methyl-2-oxobutanoic acid. L-Valine + 2-Oxoglutarate <=> 3-Methyl-2-oxobutanoic acid + L-Glutamate (R01214, EC 2.6.1.42). Catalysed by branched-chain amino acid aminotransferase: CSH63_17690.
(2) 3-Methyl-2-oxobutanoic acid => 2-Dehydropantoate. 5,10-Methylenetetrahydrofolate + 3-Methyl-2-oxobutanoic acid + H2O <=> Tetrahydrofolate + 2-Dehydropantoate (R01226, EC 2.1.2.11). Catalysed by 3-methyl-2-oxobutanoate hydroxymethyltransferase: panB (CSH63_01505).
(3) 2-Dehydropantoate => (R)-Pantoate. (R)-Pantoate + NADP+ <=> 2-Dehydropantoate + NADPH + H+ (R02472, EC 1.1.1.169). Catalysed by 2-dehydropantoate 2-reductase: CSH63_20265.
(4) New starting compound: L-Aspartate => beta-Alanine. L-Aspartate <=> beta-Alanine + CO2 (R00489, EC 4.1.1.11). Catalysed by aspartate 1-decarboxylase: CSH63_28045.
(5) (R)-Pantoate + beta-Alanine => Pantothenate. ATP + (R)-Pantoate + beta-Alanine <=> AMP + Diphosphate + Pantothenate (R02473, EC 6.3.2.1). Catalysed by pantoate--beta-alanine ligase: CSH63_28040.

[Reaction sequence 8]
(1) Pantothenate => D-4'-Phosphopantothenate. ATP + Pantothenate <=> ADP + D-4'-Phosphopantothenate (R03018, EC 2.7.1.33). Catalysed by type III pantothenate kinase: CSH63_28065.
(2) D-4'-Phosphopantothenate => (R)-4'-Phosphopantothenoyl-L-cysteine. CTP + D-4'-Phosphopantothenate + L-Cysteine <=> CMP + Diphosphate + (R)-4'-Phosphopantothenoyl-L-cysteine (R04231, EC 6.3.2.5). Catalysed by phosphopantothenoylcysteine decarboxylase / phosphopantothenate---cysteine ligase: coaBC (CSH63_13040).
(3) (R)-4'-Phosphopantothenoyl-L-cysteine => Pantetheine 4'-phosphate. (R)-4'-Phosphopantothenoyl-L-cysteine <=> Pantetheine 4'-phosphate + CO2 (R03269, EC 4.1.1.36). Catalysed by phosphopantothenoylcysteine decarboxylase / phosphopantothenate---cysteine ligase: coaBC.
(4) Pantetheine 4'-phosphate => Dephospho-CoA. ATP + Pantetheine 4'-phosphate <=> Diphosphate + Dephospho-CoA (R03035, EC 2.7.7.3). Catalysed by pantetheine-phosphate adenylyltransferase: CSH63_17440.
(5) Dephospho-CoA => CoA. ATP + Dephospho-CoA <=> ADP + CoA (R00130, EC 2.7.1.24). Catalysed by dephospho-CoA kinase: CSH63_02790.

[Reaction sequence 9]
(1) Pimeloyl-[acyl-carrier protein] => 8-Amino-7-oxononanoate. Pimeloyl-[acyl-carrier protein] + L-Alanine <=> 8-Amino-7-oxononanoate + Acyl-carrier protein + CO2 (R10124, EC 2.3.1.47). Catalysed by 8-amino-7-oxononanoate synthase: CSH63_15860.
(2) New starting compound: Pimeloyl-CoA => 8-Amino-7-oxononanoate. Pimeloyl-CoA + L-Alanine <=> 8-Amino-7-oxononanoate + CoA + CO2 (R03210, EC 2.3.1.47). Catalysed by 8-amino-7-oxononanoate synthase: CSH63_15860.
(3) 8-Amino-7-oxononanoate => 7,8-Diaminononanoate. S-Adenosyl-L-methionine + 8-Amino-7-oxononanoate <=> S-Adenosyl-4-methylthio-2-oxobutanoate + 7,8-Diaminononanoate (R03231, EC 2.6.1.62). Catalysed by adenosylmethionine---8-amino-7-oxononanoate aminotransferase: bioA (CSH63_06195), CSH63_13065.
(4) 7,8-Diaminononanoate => Dethiobiotin. ATP + 7,8-Diaminononanoate + CO2 <=> ADP + Orthophosphate + Dethiobiotin (R03182, EC 6.3.3.3). Catalysed by dethiobiotin synthetase: CSH63_15855.
(5) Dethiobiotin => Biotin. Dethiobiotin + Sulfur donor + 2 S-Adenosyl-L-methionine + 2 e- + 2 H+ <=> Biotin + 2 L-Methionine + 2 5'-Deoxyadenosine (R01078, EC 2.8.1.6). Catalysed by biotin synthase: CSH63_15865.

[Reaction sequence 10]
(1) IMP => N6-(1,2-Dicarboxyethyl)-AMP. GTP + IMP + L-Aspartate <=> GDP + Orthophosphate + N6-(1,2-Dicarboxyethyl)-AMP (R01135, EC 6.3.4.4). Catalysed by adenylosuccinate synthase: CSH63_25020, CSH63_25070.
(2) N6-(1,2-Dicarboxyethyl)-AMP => AMP. N6-(1,2-Dicarboxyethyl)-AMP <=> Fumarate + AMP (R01083, EC 4.3.2.2). Catalysed by adenylosuccinate lyase: CSH63_24660.
(3) AMP => ADP. ATP + AMP <=> 2 ADP (R00127, EC 2.7.4.3). Catalysed by adenylate kinase: CSH63_04150, CSH63_29950.
(4) ADP => ATP. ATP + NDP <=> ADP + Nucleoside triphosphate (R00331, EC 2.7.4.6). Catalysed by nucleoside-diphosphate kinase: CSH63_04015, CSH63_33685.

[Reaction sequence 11]
(1) Octanoyl-[acp] => [Lipoyl-carrier protein E2]-N6-octanoyl-L-lysine. Octanoyl-[acp] + Lipoyl-carrier protein E2 <=> [Lipoyl-carrier protein E2]-N6-octanoyl-L-lysine + Acyl-carrier protein (R12427, EC 2.3.1.181). Catalysed by lipoyl(octanoyl) transferase: CSH63_01620.
(2) [Lipoyl-carrier protein E2]-N6-octanoyl-L-lysine => Enzyme N6-(dihydrolipoyl)lysine. [Lipoyl-carrier protein E2]-N6-octanoyl-L-lysine + [Fe-S] cluster scaffold protein carrying a [4Fe-4S]2+ cluster + 2 S-Adenosyl-L-methionine + 2 Reduced [2Fe-2S] ferredoxin + 8 H+ <=> Enzyme N6-(dihydrolipoyl)lysine + [Fe-S] cluster scaffold protein + 2 Hydrogen sulfide + 4 Fe2+ + 2 L-Methionine + 2 5'-Deoxyadenosine + 2 Oxidized [2Fe-2S] ferredoxin (R12423, EC 2.8.1.8). Catalysed by lipoyl synthase: lipA (CSH63_01605).
(3) From the substrate of step 1: Octanoyl-[acp] => [Glycine cleavage system H]-N6-octanoyl-L-lysine. Octanoyl-[acp] + Glycine cleavage system H <=> [Glycine cleavage system H]-N6-octanoyl-L-lysine + Acyl-carrier protein (R12428, EC 2.3.1.181). Catalysed by lipoyl(octanoyl) transferase: CSH63_01620.
(4) [Glycine cleavage system H]-N6-octanoyl-L-lysine => Dihydrolipoylprotein. [Glycine cleavage system H]-N6-octanoyl-L-lysine + [Fe-S] cluster scaffold protein carrying a [4Fe-4S]2+ cluster + 2 S-Adenosyl-L-methionine + 2 Reduced [2Fe-2S] ferredoxin + 8 H+ <=> Dihydrolipoylprotein + [Fe-S] cluster scaffold protein + 2 Hydrogen sulfide + 4 Fe2+ + 2 L-Methionine + 2 5'-Deoxyadenosine + 2 Oxidized [2Fe-2S] ferredoxin (R12424, EC 2.8.1.8). Catalysed by lipoyl synthase: lipA.

[Reaction sequence 12]
(1) Uroporphyrinogen III => Precorrin 2. Reaction R03194 (cobA, CSH63_29135), as in step 6 of reaction sequence 3.
(2) Precorrin 2 => Precorrin 3A. S-Adenosyl-L-methionine + Precorrin 2 <=> S-Adenosyl-L-homocysteine + Precorrin 3A + H+ (R03948, EC 2.1.1.130). Catalysed by precorrin-2 C20-methyltransferase / precorrin-3B C17-methyltransferase: CSH63_04870.
(3) Precorrin 3A => Precorrin 3B. Precorrin 3A + Oxygen + NADH + H+ <=> Precorrin 3B + NAD+ + H2O (R05217, EC 1.14.13.83). Catalysed by precorrin-3B synthase: CSH63_04880.
(4) Precorrin 3B => Precorrin 4. S-Adenosyl-L-methionine + Precorrin 3B <=> S-Adenosyl-L-homocysteine + Precorrin 4 (R05180, EC 2.1.1.131). Catalysed by precorrin-2 C20-methyltransferase / precorrin-3B C17-methyltransferase: CSH63_04870.
(5) Precorrin 4 => Precorrin 5. S-Adenosyl-L-methionine + Precorrin 4 <=> S-Adenosyl-L-homocysteine + Precorrin 5 (R05181, EC 2.1.1.133). Catalysed by precorrin-4/cobalt-precorrin-4 C11-methyltransferase: CSH63_04865.
(6) Precorrin 5 => Precorrin 6X. Precorrin 6X + Acetate + S-Adenosyl-L-homocysteine <=> Precorrin 5 + S-Adenosyl-L-methionine + H2O (R05219, EC 2.1.1.152). Catalysed by precorrin-6A synthase: CSH63_04895.
(7) Precorrin 6X => Precorrin 6Y. Precorrin 6Y + NADP+ <=> Precorrin 6X + NADPH + H+ (R05150, EC 1.3.1.54). Catalysed by precorrin-6A/cobalt-precorrin-6A reductase: CSH63_04825.
(8) Precorrin 6Y => Precorrin 8X. 2 S-Adenosyl-L-methionine + Precorrin 6Y <=> 2 S-Adenosyl-L-homocysteine + Precorrin 8X + CO2 (R05149, EC 2.1.1.132). Catalysed by precorrin-6B C5,15-methyltransferase / cobalt-precorrin-6B C5,C15-methyltransferase: CSH63_04860.
(9) Precorrin 8X <=> Hydrogenobyrinate (R05177, EC 5.4.99.61). Catalysed by precorrin-8X/cobalt-precorrin-8 methylmutase: CSH63_04875.
(10) Hydrogenobyrinate => Hydrogenobyrinate a,c diamide. Hydrogenobyrinate + 2 L-Glutamine + 2 ATP + 2 H2O <=> Hydrogenobyrinate a,c diamide + 2 Orthophosphate + 2 L-Glutamate + 2 ADP (R05224, EC 6.3.5.9). Catalysed by cobyrinic acid a,c-diamide synthase: CSH63_04845, CSH63_33260.
(11) Hydrogenobyrinate a,c diamide => Cob(II)yrinate a,c diamide. Hydrogenobyrinate a,c diamide + Cobalt ion + ATP + H2O <=> Cob(II)yrinate a,c diamide + Orthophosphate + ADP + H+ (R05227, EC 6.6.1.2). Catalysed by cobaltochelatase CobN: CSH63_04890.

[Reaction sequence 13 (genes listed for only part of it)]
(1) L-Glutamate => L-Glutamyl-tRNA(Glu). tRNA(Glu) + L-Glutamate + ATP <=> L-Glutamyl-tRNA(Glu) + Diphosphate + AMP (R05578, EC 6.1.1.17). Catalysed by glutamyl-tRNA synthetase: CSH63_00990, CSH63_24000.
(2) L-Glutamyl-tRNA(Glu) => (S)-4-Amino-5-oxopentanoate. Reaction R04109 (CSH63_29125), as in step 1 of reaction sequence 2.
(3) (S)-4-Amino-5-oxopentanoate => 5-Aminolevulinate. Reaction R02272 (CSH63_05645, hemL), as in step 2 of reaction sequence 2.
(4) 5-Aminolevulinate => Porphobilinogen. Reaction R00036 (CSH63_29140), as in step 3 of reaction sequence 2.
(5) Porphobilinogen => Hydroxymethylbilane. Reaction R00084 (CSH63_29130), as in step 4 of reaction sequence 2.
(6) Hydroxymethylbilane => Uroporphyrinogen III. Reaction R03165 (CSH63_30130, CSH63_29135), as in step 5 of reaction sequence 2.
(7) Uroporphyrinogen III => Coproporphyrinogen III. Reaction R03197 (CSH63_16145), as in step 6 of reaction sequence 2.
(8) Coproporphyrinogen III => Protoporphyrinogen IX. Reaction R03220 or R06895. No gene is listed for this step.
(9) Protoporphyrinogen IX => Protoporphyrin. Protoporphyrinogen IX + 3 Oxygen <=> Protoporphyrin + 3 Hydrogen peroxide (R03222, EC 1.3.3.4). Catalysed by protoporphyrinogen/coproporphyrinogen III oxidase: hemG.
(10) Protoporphyrin => Heme. Protoporphyrin + Fe2+ <=> Heme + 2 H+ (R00310, EC 4.98.1.1). Catalysed by protoporphyrin/coproporphyrin ferrochelatase: CSH63_03440.

[Reaction sequence 14 (genes listed for only part of it)]
(1) Cob(II)yrinate a,c diamide => Adenosyl cobyrinate a,c diamide. 2 ATP + 2 Cob(II)yrinate a,c diamide + [Reduced NADPH---hemoprotein reductase] <=> 2 Triphosphate + 2 Adenosyl cobyrinate a,c diamide + [Oxidized NADPH---hemoprotein reductase] (R12184, EC 2.5.1.17). Catalysed by cob(I)alamin adenosyltransferase: CSH63_32040; cob(I)alamin adenosyltransferase: cobO (CSH63_04850).
(2) Adenosyl cobyrinate a,c diamide => Adenosyl cobyrinate hexaamide. Adenosyl cobyrinate a,c diamide + 4 L-Glutamine + 4 ATP + 4 H2O <=> Adenosyl cobyrinate hexaamide + 4 L-Glutamate + 4 Orthophosphate + 4 ADP (R05225, EC 6.3.5.10). Catalysed by adenosylcobyric acid synthase: CSH63_33220.
(3) Adenosyl cobyrinate hexaamide => Adenosyl cobinamide. ATP + Adenosyl cobyrinate hexaamide + (R)-1-Aminopropan-2-ol <=> ADP + Orthophosphate + Adenosyl cobinamide (R07302, EC 6.3.1.10). Catalysed by adenosylcobinamide-phosphate synthase: CSH63_33215.
(4) Adenosyl cobinamide => Adenosyl cobinamide phosphate. Reaction R05221 or R06558. No gene is listed for this step.
* Alternative to steps 3-4: Adenosyl cobyrinate hexaamide => Adenosyl cobinamide phosphate. Adenosyl cobyrinate hexaamide + D-1-Aminopropan-2-ol O-phosphate + ATP <=> Adenosyl cobinamide phosphate + ADP + Orthophosphate (R06529, EC 6.3.1.10). Catalysed by adenosylcobinamide-phosphate synthase: CSH63_33215.
(5) Adenosyl cobinamide phosphate => Adenosine-GDP-cobinamide. Reaction R05222. No gene is listed for this step.
(6) New starting compound: Dimethylbenzimidazole => N1-(5-Phospho-alpha-D-ribosyl)-5,6-dimethylbenzimidazole. Nicotinate D-ribonucleotide + Dimethylbenzimidazole <=> Nicotinate + N1-(5-Phospho-alpha-D-ribosyl)-5,6-dimethylbenzimidazole + H+ (R04148, EC 2.4.2.21). Catalysed by nicotinate-nucleotide--dimethylbenzimidazole phosphoribosyltransferase: CSH63_01715, cobT (CSH63_33285).
(7) N1-(5-Phospho-alpha-D-ribosyl)-5,6-dimethylbenzimidazole => alpha-Ribazole. N1-(5-Phospho-alpha-D-ribosyl)-5,6-dimethylbenzimidazole + H2O <=> alpha-Ribazole + Orthophosphate (R04594, EC 3.1.3.73). Catalysed by ribonuclease H / adenosylcobalamin/alpha-ribazole phosphatase: CSH63_01305.
(8) Adenosine-GDP-cobinamide + alpha-Ribazole => Cobamide coenzyme. Cobamide coenzyme + GMP <=> Adenosine-GDP-cobinamide + alpha-Ribazole (R05223, EC 2.7.8.26). Catalysed by adenosylcobinamide-GDP ribazoletransferase: cobS (CSH63_01710).

[Reaction sequence 15 (genes listed for only part of it)]
(1) L-Tryptophan => L-Formylkynurenine. L-Tryptophan + Oxygen <=> L-Formylkynurenine (R00678, EC 1.13.11.11). Catalysed by tryptophan 2,3-dioxygenase: CSH63_33370.
(2) L-Formylkynurenine => L-Kynurenine. Reaction R01959. No gene is listed for this step.
(3) L-Kynurenine => 3-Hydroxy-L-kynurenine. L-Kynurenine + Oxygen + NADPH + H+ <=> 3-Hydroxy-L-kynurenine + NADP+ + H2O (R01960, EC 1.14.13.9). Catalysed by kynurenine 3-monooxygenase: CSH63_33380.
(4) 3-Hydroxy-L-kynurenine => 3-Hydroxyanthranilate. 3-Hydroxy-L-kynurenine + H2O <=> 3-Hydroxyanthranilate + L-Alanine (R02668, EC 3.7.1.3). Catalysed by kynureninase: kynU (CSH63_33375).
(5) 3-Hydroxyanthranilate => 2-Amino-3-carboxymuconate semialdehyde. 3-Hydroxyanthranilate + Oxygen <=> 2-Amino-3-carboxymuconate semialdehyde (R02665, EC 1.13.11.6). Catalysed by 3-hydroxyanthranilate 3,4-dioxygenase: CSH63_33415.
(6) 2-Amino-3-carboxymuconate semialdehyde => Quinolinate. Quinolinate + H2O <=> 2-Amino-3-carboxymuconate semialdehyde (R04293). Non-enzymatic.
(7) Quinolinate => Nicotinate D-ribonucleotide. Reaction R03348 (nadC), as in step 3 of reaction sequence 6.

The pathway described above: Biosynthesis of cofactors - Micromonospora tulbaghiae
KEGG pathway mtua01240
Class: Pathway map
